A KEGG organism pathway
Organism: Mannheimia haemolytica USDA-ARS-USMARC-184 (Prokaryotes > Bacteria > other Gammaproteobacteria > Mannheimia)
Derived from the reference map by orthology, which does not show that the pathway is active here.

## Reactions
* dTDP-glucose => dTDP-4-oxo-6-deoxy-D-glucose. dTDP-glucose <=> dTDP-4-oxo-6-deoxy-D-glucose + H2O (R06513, EC 4.2.1.46). Catalysed by dTDP-glucose 4,6-dehydratase: rfbB (B824_22420).
* 1D-myo-Inositol 3-phosphate => myo-Inositol. 1D-myo-Inositol 3-phosphate + H2O <=> myo-Inositol + Orthophosphate (R01187, EC 3.1.3.25). Catalysed by myo-inositol-1(or 4)-monophosphatase: suhB (B824_19880).
* myo-Inositol => 2,4,6/3,5-Pentahydroxycyclohexanone. myo-Inositol + NAD+ <=> 2,4,6/3,5-Pentahydroxycyclohexanone + NADH + H+ (R01183, EC 1.1.1.18). Catalysed by myo-inositol 2-dehydrogenase / D-chiro-inositol 1-dehydrogenase: iolG (B824_24180).

Name of this pathway: Streptomycin biosynthesis - Mannheimia haemolytica USDA-ARS-USMARC-184
KEGG pathway mhat00521
Class: Metabolism > Biosynthesis of other secondary metabolites

Streptomycin is an aminocyclitol-aminoglycoside antibiotic produced by Streptomyces griseus. Streptomycin consists of aminocyclitol (streptidine), 6-deoxyhexose (streptose), and N-methyl-L-glucosamine moieties, which are formed by independent biosynthetic pathways. All of the moieties are derived from D-glucose. The streptidine moiety is synthesized via myo-inositol, which is then oxidized at C-1 and transaminated to give scyllo-inosamine. After phosphorylation, the compound is transamidinated by arginine. The same procedure is repeated at the C-3 position. The streptose moiety is made from D-glucose via a dTDP-glucose pathway. The exact biosynthetic route for the N-methyl-L-glucosamine moiety is unknown, though the biosynthetic gene cluster have been proposed.
